2702.423 (emmamglass/bacterialvaginosis_interactions): Starch and sucrose metabolism
Organism: Gardnerella vaginalis
13 reactions and 18 genes.
The model file names no subsystems; reactions are grouped by the subsystem or pathway that their identifiers have in BiGG, VMH, KEGG or MetaCyc, so a group may be only a fragment of its pathway.
Identifiers like gvg:HMPREF0421_21248 are KEGG genes, often of other species, which seem to stand in for this genome's matching genes.

reaction | equation | compartment | EC | gene rule | PMID
rxn01967_c: beta-D-Glucose 1-phosphate 1,6-phosphomutase | beta-D-Glucose 1-phosphate ⇌ beta-D-Glucose 6-phosphate | cytosol | 5.4.2.6 | gvg:HMPREF0421_21248 or aarg:Aargi30884_05980 or mbu:Mbur_1556 | -
rxn28256_c: R06088 | H2O + Sucrose ⇌ FRUCTOSE + ALPHA-D-GLUCOSE | cytosol | 3.2.1.20, 3.2.1.26, 3.2.1.48 | bfr:BF1397 or ane:AN27039_2097 or aft:BBF96_01660 | -
rxn15222_c: Maltose:phosphate 1-beta-D-glucosyltransferase | beta-D-Glucose 1-phosphate + ALPHA-D-GLUCOSE → Maltose + Phosphate | cytosol | 2.4.1.8 | cale:FDN13_04460 | -
rxn32595_c: maltose glucohydrolase | H2O + Maltose ⇌ 2 ALPHA-D-GLUCOSE | cytosol | 3.2.1.20 | bfr:BF1397 or ane:AN27039_2097 or aft:BBF96_01660 | -
rxn15233_c: Isomaltose 6-alpha-D-glucanohydrolase | Brachiose + H2O ⇌ beta-D-Glucose + ALPHA-D-GLUCOSE | cytosol | 3.2.1.10 | gvg:HMPREF0421_20204 | -
rxn33580_c: Cellobiose Glucohydrolase | CELB + H2O ⇌ 2 beta-D-Glucose | cytosol | 3.2.1.21 | now:GBF35_11770 or noa:BKM31_32915 | -
rxn15520_c: 1,4-beta-D-Glucan glucohydrolase | H2O + Celloheptaose ⇌ Cellohexaose + beta-D-Glucose | cytosol | 3.2.1.74 | - | -
rxn03488_c: 1,4-beta-D-Glucan glucohydrolase | H2O + Cellohexaose ⇌ D-Glucose + Cellopentaose | cytosol | 3.2.1.74 | - | -
rxn06403_c: D-Glucoside glucohydrolase | D-Glucoside + H2O ⇌ ROH + D-Glucose | cytosol | 3.2.1.21 | now:GBF35_11770 or noa:BKM31_32915 | -
rxn15428_c: 1,4-beta-D-Glucan glucohydrolase | Cellopentaose + H2O ⇌ Cellotetraose + ALPHA-D-GLUCOSE | cytosol | 3.2.1.74 | - | -
rxn15226_c: Maltose alpha-D-glucosylmutase | Maltose ⇌ TRHL | cytosol | 5.4.99.16 | gvg:HMPREF0421_20243 | -
rxn38344_c: Hexokinase | ATP + FRUCTOSE ⇌ ADP + H+ + 6-O-phosphonato-beta-D-fructofuranose | cytosol | 2.7.1.1, 2.7.1.4 | gvh:HMPREF9231_0350 | -
rxn31426_c: 1,4-alpha-D-Glucan:orthophosphate alpha-D-glucosyltransferase | Amylose + Glucose-1-phosphate ⇌ Phosphate + Starch | cytosol | 2.4.1.1 | gvg:HMPREF0421_20239 or gvg:HMPREF0421_21288 or gvg:HMPREF0421_20237 or gvg:HMPREF0421_20150 or thf:MA03_05655 or gvg:HMPREF0421_21227 | -

Genes: gvg:HMPREF0421_21248, aarg:Aargi30884_05980, mbu:Mbur_1556, cale:FDN13_04460, bfr:BF1397, ane:AN27039_2097, aft:BBF96_01660, gvg:HMPREF0421_20239, gvg:HMPREF0421_21288, gvg:HMPREF0421_20237, gvg:HMPREF0421_20150, thf:MA03_05655, gvg:HMPREF0421_21227, gvh:HMPREF9231_0350, now:GBF35_11770, noa:BKM31_32915, gvg:HMPREF0421_20204, gvg:HMPREF0421_20243